A KEGG organism pathway
Organism: Nanohaloarchaea archaeon SG9 (Prokaryotes > Archaea > Methanobacteriota > unclassified Nanohaloarchaea)
Projected from a reference pathway through KEGG orthologs, so not all of it need apply to this organism.

Reaction sequence 1 (genes listed for only part of it)
1) D-Fructose 6-phosphate => D-Glucosamine 6-phosphate. L-Glutamine + D-Fructose 6-phosphate <=> L-Glutamate + D-Glucosamine 6-phosphate (R00768, EC 2.6.1.16). Catalysed by glutamine---fructose-6-phosphate transaminase (isomerizing): AQV86_03460.
2) D-Glucosamine 6-phosphate => alpha-D-Glucosamine 1-phosphate. Reaction R02060. No gene is listed for this step.
3) alpha-D-Glucosamine 1-phosphate => N-Acetyl-alpha-D-glucosamine 1-phosphate. Acetyl-CoA + alpha-D-Glucosamine 1-phosphate <=> CoA + N-Acetyl-alpha-D-glucosamine 1-phosphate (R05332, EC 2.3.1.157). Catalysed by UDP-N-acetylglucosamine diphosphorylase / glucose-1-phosphate thymidylyltransferase / UDP-N-acetylgalactosamine diphosphorylase / glucosamine-1-phosphate N-acetyltransferase / galactosamine-1-phosphate N-acetyltransferase: AQV86_00490, AQV86_00500.
4) N-Acetyl-alpha-D-glucosamine 1-phosphate => UDP-N-acetyl-alpha-D-glucosamine. UTP + N-Acetyl-alpha-D-glucosamine 1-phosphate <=> Diphosphate + UDP-N-acetyl-alpha-D-glucosamine (R00416, EC 2.7.7.23). Catalysed by UDP-N-acetylglucosamine diphosphorylase / glucose-1-phosphate thymidylyltransferase / UDP-N-acetylgalactosamine diphosphorylase / glucosamine-1-phosphate N-acetyltransferase / galactosamine-1-phosphate N-acetyltransferase: AQV86_00490, AQV86_00500.

Reaction sequence 2 (genes listed for only part of it)
1) D-Fructose 6-phosphate => D-Glucosamine 6-phosphate. Reaction R00768 (AQV86_03460), as in step 1 of reaction sequence 1.
2) D-Glucosamine 6-phosphate <=> D-Galactosamine 6-phosphate. Reaction R12220. No gene is listed for this step.
3) D-Galactosamine 6-phosphate => alpha-D-Galactosamine 1-phosphate. Reaction R12221. No gene is listed for this step.
4) alpha-D-Galactosamine 1-phosphate => N-Acetyl-alpha-D-galactosamine 1-phosphate. Acetyl-CoA + alpha-D-Galactosamine 1-phosphate <=> CoA + N-Acetyl-alpha-D-galactosamine 1-phosphate (R12242, EC 2.3.1.276). Catalysed by UDP-N-acetylglucosamine diphosphorylase / glucose-1-phosphate thymidylyltransferase / UDP-N-acetylgalactosamine diphosphorylase / glucosamine-1-phosphate N-acetyltransferase / galactosamine-1-phosphate N-acetyltransferase: AQV86_00490, AQV86_00500.
5) N-Acetyl-alpha-D-galactosamine 1-phosphate => UDP-N-acetyl-D-galactosamine. UTP + N-Acetyl-alpha-D-galactosamine 1-phosphate <=> Diphosphate + UDP-N-acetyl-D-galactosamine (R10183, EC 2.7.7.83). Catalysed by UDP-N-acetylglucosamine diphosphorylase / glucose-1-phosphate thymidylyltransferase / UDP-N-acetylgalactosamine diphosphorylase / glucosamine-1-phosphate N-acetyltransferase / galactosamine-1-phosphate N-acetyltransferase: AQV86_00490, AQV86_00500.

Reaction sequence 3 (genes listed for only part of it)
1) alpha-D-Glucose => alpha-D-Glucose 6-phosphate. ATP + alpha-D-Glucose <=> ADP + alpha-D-Glucose 6-phosphate (R01786, EC 2.7.1.2). Catalysed by glucokinase: AQV86_00540.
2) alpha-D-Glucose 6-phosphate => D-Glucose 1-phosphate. D-Glucose 1-phosphate <=> alpha-D-Glucose 6-phosphate (R00959, EC 5.4.2.2). Catalysed by phosphomannomutase / phosphoglucomutase: AQV86_00510, AQV86_01490.
3) D-Glucose 1-phosphate => UDP-glucose. Reaction R00289. No gene is listed for this step.

Reaction sequence 4 (genes listed for only part of it)
1) D-Mannose => D-Mannose 6-phosphate. Reaction R01326. No gene is listed for this step.
2) D-Mannose 6-phosphate <=> D-Mannose 1-phosphate (R01818, EC 5.4.2.8). Catalysed by phosphomannomutase / phosphoglucomutase: AQV86_00510, AQV86_01490.
3) D-Mannose 1-phosphate => GDP-mannose. GTP + D-Mannose 1-phosphate <=> Diphosphate + GDP-mannose (R00885, EC 2.7.7.13). Catalysed by mannose-1-phosphate guanylyltransferase: AQV86_00680.

Further reactions
  D-Glucose 1-phosphate => dTDP-glucose. dTTP + D-Glucose 1-phosphate <=> Diphosphate + dTDP-glucose (R02328, EC 2.7.7.24). Catalysed by glucose-1-phosphate thymidylyltransferase: AQV86_04435; UDP-N-acetylglucosamine diphosphorylase / glucose-1-phosphate thymidylyltransferase / UDP-N-acetylgalactosamine diphosphorylase / glucosamine-1-phosphate N-acetyltransferase / galactosamine-1-phosphate N-acetyltransferase: AQV86_00490, AQV86_00500.
  UDP-glucose <=> UDP-alpha-D-galactose (R00291, EC 5.1.3.2). Catalysed by UDP-glucose 4-epimerase: AQV86_00695.
  alpha-D-Glucose 6-phosphate <=> D-Fructose 6-phosphate (R13199, EC 5.3.1.9). Catalysed by glucose-6-phosphate isomerase: AQV86_01515.
  UDP-glucose => UDP-6-sulfoquinovose. UDP-glucose + Sulfite <=> UDP-6-sulfoquinovose + H2O (R05775, EC 3.13.1.1). Catalysed by UDP-sulfoquinovose synthase: AQV86_00765.

Name of this pathway: Biosynthesis of nucleotide sugars - Nanohaloarchaea archaeon SG9
KEGG pathway nac01250
Class: Pathway map
